A KEGG organism pathway
Organism: Nostoc sp. UHCC 0926 (Prokaryotes > Bacteria > Cyanobacteriota > Nostoc)
Genes are placed on KEGG's reference pathway by orthology. The organism may not use every step.
Only part of this genome's gene assignments is listed here.

Reaction sequence 1 (genes listed for only part of it):
(1) L-Aspartate => 4-Phospho-L-aspartate. ATP + L-Aspartate <=> ADP + 4-Phospho-L-aspartate (R00480, EC 2.7.2.4). Catalysed by aspartate kinase: PQG02_29100.
(2) 4-Phospho-L-aspartate => L-Aspartate 4-semialdehyde. Reaction R02291.
(3) L-Aspartate 4-semialdehyde => (2S,4S)-4-Hydroxy-2,3,4,5-tetrahydrodipicolinate. L-Aspartate 4-semialdehyde + Pyruvate <=> (2S,4S)-4-Hydroxy-2,3,4,5-tetrahydrodipicolinate + H2O (R10147, EC 4.3.3.7). Catalysed by 4-hydroxy-tetrahydrodipicolinate synthase: dapA (PQG02_05150).
(4) (2S,4S)-4-Hydroxy-2,3,4,5-tetrahydrodipicolinate => 2,3,4,5-Tetrahydrodipicolinate. 2,3,4,5-Tetrahydrodipicolinate + NAD+ + H2O <=> (2S,4S)-4-Hydroxy-2,3,4,5-tetrahydrodipicolinate + NADH + H+ (R04198, EC 1.17.1.8). Catalysed by 4-hydroxy-tetrahydrodipicolinate reductase: dapB (PQG02_16545). Alternatively: 2,3,4,5-Tetrahydrodipicolinate + NADP+ + H2O <=> (2S,4S)-4-Hydroxy-2,3,4,5-tetrahydrodipicolinate + NADPH + H+ (R04199, EC 1.17.1.8). Catalysed by 4-hydroxy-tetrahydrodipicolinate reductase: dapB.
(5) 2,3,4,5-Tetrahydrodipicolinate => LL-2,6-Diaminoheptanedioate. Reaction R07613.
(6) LL-2,6-Diaminoheptanedioate <=> meso-2,6-Diaminoheptanedioate (R02735, EC 5.1.1.7). Catalysed by diaminopimelate epimerase: dapF (PQG02_11695).
(7) meso-2,6-Diaminoheptanedioate => L-Lysine. meso-2,6-Diaminoheptanedioate <=> L-Lysine + CO2 (R00451, EC 4.1.1.20). Catalysed by diaminopimelate decarboxylase: lysA (PQG02_04020).

Reaction sequence 2 (genes listed for only part of it):
(1) Glycerone phosphate <=> D-Glyceraldehyde 3-phosphate. D-Glyceraldehyde 3-phosphate <=> Glycerone phosphate (R01015, EC 5.3.1.1). Catalysed by triosephosphate isomerase (TIM): tpiA (PQG02_29825).
(2) D-Glyceraldehyde 3-phosphate <=> 3-Phospho-D-glyceroyl phosphate. D-Glyceraldehyde 3-phosphate + Orthophosphate + NAD+ <=> 3-Phospho-D-glyceroyl phosphate + NADH + H+ (R01061, EC 1.2.1.12). Catalysed by glyceraldehyde 3-phosphate dehydrogenase (phosphorylating): gap (PQG02_11205).
(3) 3-Phospho-D-glyceroyl phosphate <=> 3-Phospho-D-glycerate. Reaction R01512.
(4) 3-Phospho-D-glycerate <=> 2-Phospho-D-glycerate. 2-Phospho-D-glycerate <=> 3-Phospho-D-glycerate (R01518, EC 5.4.2.12). Catalysed by 2,3-bisphosphoglycerate-independent phosphoglycerate mutase: gpmI (PQG02_10430).
(5) 2-Phospho-D-glycerate <=> Phosphoenolpyruvate. 2-Phospho-D-glycerate <=> Phosphoenolpyruvate + H2O (R00658, EC 4.2.1.11). Catalysed by enolase 1/2/3: eno (PQG02_01985).
(6) Phosphoenolpyruvate => Pyruvate. ATP + Pyruvate <=> ADP + Phosphoenolpyruvate (R00200, EC 2.7.1.40). Catalysed by pyruvate kinase: pyk (PQG02_01270), pyk (PQG02_11210).

Reaction sequence 3 (genes listed for only part of it):
(1) Chorismate => Anthranilate. Chorismate + Ammonia <=> Anthranilate + Pyruvate + H2O (R00985, EC 4.1.3.27). Catalysed by anthranilate synthase component I: trpE (PQG02_20280). Alternatively: Chorismate + L-Glutamine <=> Anthranilate + Pyruvate + L-Glutamate (R00986, EC 4.1.3.27). Catalysed by anthranilate synthase component I: trpE.
(2) Anthranilate => N-(5-Phospho-D-ribosyl)anthranilate. Reaction R01073.
(3) N-(5-Phospho-D-ribosyl)anthranilate => 1-(2-Carboxyphenylamino)-1-deoxy-D-ribulose 5-phosphate. Reaction R03509.
(4) 1-(2-Carboxyphenylamino)-1-deoxy-D-ribulose 5-phosphate => Indoleglycerol phosphate. 1-(2-Carboxyphenylamino)-1-deoxy-D-ribulose 5-phosphate <=> Indoleglycerol phosphate + CO2 + H2O (R03508, EC 4.1.1.48). Catalysed by indole-3-glycerol phosphate synthase: trpC (PQG02_08365), trpC (PQG02_20630).
(5) Indoleglycerol phosphate => L-Tryptophan. L-Serine + Indoleglycerol phosphate <=> L-Tryptophan + D-Glyceraldehyde 3-phosphate + H2O (R02722, EC 4.2.1.20). Catalysed by tryptophan synthase alpha chain: trpA (PQG02_20615), trpA (PQG02_26265).

Reaction sequence 4:
(1) L-Serine => O-Acetyl-L-serine. L-Serine + Acetyl-CoA <=> O-Acetyl-L-serine + CoA (R00586, EC 2.3.1.30). Catalysed by serine O-acetyltransferase: cysE (PQG02_09305), cysE (PQG02_12900), cysE (PQG02_17820).
(2) O-Acetyl-L-serine + Hydrogen sulfide => L-Cysteine. O-Acetyl-L-serine + Hydrogen sulfide <=> L-Cysteine + Acetate (R00897, EC 2.5.1.47). Catalysed by cysteine synthase: cysK (PQG02_09780), cysK (PQG02_15065).

Reaction sequence 5 (genes listed for only part of it):
(1) L-Glutamate => L-Glutamyl 5-phosphate. ATP + L-Glutamate <=> ADP + L-Glutamyl 5-phosphate (R00239, EC 2.7.2.11). Catalysed by glutamate 5-kinase: proB (PQG02_09875).
(2) L-Glutamyl 5-phosphate => L-Glutamate 5-semialdehyde. Reaction R03313.
(3) L-Glutamate 5-semialdehyde => (S)-1-Pyrroline-5-carboxylate. L-Glutamate 5-semialdehyde <=> (S)-1-Pyrroline-5-carboxylate + H2O (R03314). Non-enzymatic.
(4) (S)-1-Pyrroline-5-carboxylate => L-Proline. L-Proline + NADP+ <=> (S)-1-Pyrroline-5-carboxylate + NADPH + H+ (R01251, EC 1.5.1.2). Catalysed by pyrroline-5-carboxylate reductase: proC (PQG02_24760).

Reaction sequence 6 (genes listed for only part of it):
(1) Pyruvate => (S)-2-Acetolactate. (S)-2-Acetolactate + CO2 <=> 2 Pyruvate (R00226, EC 2.2.1.6). Catalysed by acetolactate synthase I/II/III large subunit: PQG02_19205; acetolactate synthase I/III small subunit: ilvN (PQG02_27020).
(2) (S)-2-Acetolactate <=> 3-Hydroxy-3-methyl-2-oxobutanoic acid (R05071, EC 1.1.1.86). Catalysed by ketol-acid reductoisomerase: ilvC (PQG02_12540).
(3) 3-Hydroxy-3-methyl-2-oxobutanoic acid => (R)-2,3-Dihydroxy-3-methylbutanoate. (R)-2,3-Dihydroxy-3-methylbutanoate + NADP+ <=> 3-Hydroxy-3-methyl-2-oxobutanoic acid + NADPH + H+ (R04440, EC 1.1.1.86). Catalysed by ketol-acid reductoisomerase: ilvC.
Alternative to steps 2-3: (S)-2-Acetolactate => (R)-2,3-Dihydroxy-3-methylbutanoate. (R)-2,3-Dihydroxy-3-methylbutanoate + NADP+ <=> (S)-2-Acetolactate + NADPH + H+ (R04439, EC 1.1.1.86). Catalysed by ketol-acid reductoisomerase: ilvC.
(4) (R)-2,3-Dihydroxy-3-methylbutanoate => 3-Methyl-2-oxobutanoic acid. (R)-2,3-Dihydroxy-3-methylbutanoate <=> 3-Methyl-2-oxobutanoic acid + H2O (R04441, EC 4.2.1.9). Catalysed by dihydroxy-acid dehydratase: ilvD (PQG02_23615).
(5) 3-Methyl-2-oxobutanoic acid <=> L-Valine. Reaction R01214.
(6) New starting compound: 2-Oxobutanoate => (S)-2-Aceto-2-hydroxybutanoate. Pyruvate + 2-Oxobutanoate <=> (S)-2-Aceto-2-hydroxybutanoate + CO2 (R08648, EC 2.2.1.6). Catalysed by acetolactate synthase I/II/III large subunit: PQG02_19205; acetolactate synthase I/III small subunit: ilvN.
(7) (S)-2-Aceto-2-hydroxybutanoate <=> (R)-3-Hydroxy-3-methyl-2-oxopentanoate (R05069, EC 1.1.1.86). Catalysed by ketol-acid reductoisomerase: ilvC.
(8) (R)-3-Hydroxy-3-methyl-2-oxopentanoate => (R)-2,3-Dihydroxy-3-methylpentanoate. (R)-2,3-Dihydroxy-3-methylpentanoate + NADP+ <=> (R)-3-Hydroxy-3-methyl-2-oxopentanoate + NADPH + H+ (R05068, EC 1.1.1.86). Catalysed by ketol-acid reductoisomerase: ilvC.
(9) (R)-2,3-Dihydroxy-3-methylpentanoate => (S)-3-Methyl-2-oxopentanoic acid. (R)-2,3-Dihydroxy-3-methylpentanoate <=> (S)-3-Methyl-2-oxopentanoic acid + H2O (R05070, EC 4.2.1.9). Catalysed by dihydroxy-acid dehydratase: ilvD.
(10) (S)-3-Methyl-2-oxopentanoic acid <=> L-Isoleucine. Reaction R02199.

Reaction sequence 7 (genes listed for only part of it):
(1) 5-Phospho-alpha-D-ribose 1-diphosphate => 1-(5-Phospho-D-ribosyl)-ATP. 1-(5-Phospho-D-ribosyl)-ATP + Diphosphate <=> ATP + 5-Phospho-alpha-D-ribose 1-diphosphate (R01071, EC 2.4.2.17). Catalysed by ATP phosphoribosyltransferase: hisG (PQG02_03680).
(2) 1-(5-Phospho-D-ribosyl)-ATP => Phosphoribosyl-AMP. 1-(5-Phospho-D-ribosyl)-ATP + H2O <=> Phosphoribosyl-AMP + Diphosphate (R04035, EC 3.6.1.31). Catalysed by phosphoribosyl-AMP cyclohydrolase / phosphoribosyl-ATP pyrophosphohydrolase: hisIE (PQG02_15490).
(3) Phosphoribosyl-AMP => 5-(5-Phospho-D-ribosylaminoformimino)-1-(5-phosphoribosyl)-imidazole-4-carboxamide. Phosphoribosyl-AMP + H2O <=> 5-(5-Phospho-D-ribosylaminoformimino)-1-(5-phosphoribosyl)-imidazole-4-carboxamide (R04037, EC 3.5.4.19). Catalysed by phosphoribosyl-AMP cyclohydrolase / phosphoribosyl-ATP pyrophosphohydrolase: hisIE.
(4) 5-(5-Phospho-D-ribosylaminoformimino)-1-(5-phosphoribosyl)-imidazole-4-carboxamide <=> N-(5'-Phospho-D-1'-ribulosylformimino)-5-amino-1-(5''-phospho-D-ribosyl)-4-imidazolecarboxamide (R04640, EC 5.3.1.16). Catalysed by phosphoribosylformimino-5-aminoimidazole carboxamide ribotide isomerase: hisA (PQG02_10775).
(5) N-(5'-Phospho-D-1'-ribulosylformimino)-5-amino-1-(5''-phospho-D-ribosyl)-4-imidazolecarboxamide => D-erythro-1-(Imidazol-4-yl)glycerol 3-phosphate. N-(5'-Phospho-D-1'-ribulosylformimino)-5-amino-1-(5''-phospho-D-ribosyl)-4-imidazolecarboxamide + L-Glutamine <=> D-erythro-1-(Imidazol-4-yl)glycerol 3-phosphate + 1-(5'-Phosphoribosyl)-5-amino-4-imidazolecarboxamide + L-Glutamate (R04558, EC 4.3.2.10). Catalysed by imidazole glycerol-phosphate synthase subunit HisF: hisF (PQG02_29735); imidazole glycerol-phosphate synthase subunit HisH: hisH (PQG02_16980).
(6) D-erythro-1-(Imidazol-4-yl)glycerol 3-phosphate => 3-(Imidazol-4-yl)-2-oxopropyl phosphate. D-erythro-1-(Imidazol-4-yl)glycerol 3-phosphate <=> 3-(Imidazol-4-yl)-2-oxopropyl phosphate + H2O (R03457, EC 4.2.1.19). Catalysed by imidazoleglycerol-phosphate dehydratase: hisB (PQG02_25995).
(7) 3-(Imidazol-4-yl)-2-oxopropyl phosphate => L-Histidinol phosphate. Reaction R03243.
(8) L-Histidinol phosphate => L-Histidinol. Reaction R03013.
(9) L-Histidinol => L-Histidinal. L-Histidinol + NAD+ <=> L-Histidinal + NADH + H+ (R03012, EC 1.1.1.23). Catalysed by histidinol dehydrogenase: hisD (PQG02_16915).
(10) L-Histidinal => L-Histidine. L-Histidinal + H2O + NAD+ <=> L-Histidine + NADH + H+ (R01163, EC 1.1.1.23). Catalysed by histidinol dehydrogenase: hisD.

Reaction sequence 8 (genes listed for only part of it):
(1) Phosphoenolpyruvate + D-Erythrose 4-phosphate => 2-Dehydro-3-deoxy-D-arabino-heptonate 7-phosphate. Phosphoenolpyruvate + D-Erythrose 4-phosphate + H2O <=> 2-Dehydro-3-deoxy-D-arabino-heptonate 7-phosphate + Orthophosphate (R01826, EC 2.5.1.54). Catalysed by 3-deoxy-7-phosphoheptulonate synthase: aroF (PQG02_13780), aroF (PQG02_20595), aroF (PQG02_23985).
(2) 2-Dehydro-3-deoxy-D-arabino-heptonate 7-phosphate => 3-Dehydroquinate. Reaction R03083.
(3) 3-Dehydroquinate => 3-Dehydroshikimate. 3-Dehydroquinate <=> 3-Dehydroshikimate + H2O (R03084, EC 4.2.1.10). Catalysed by 3-dehydroquinate dehydratase II: aroQ (PQG02_06750).
(4) 3-Dehydroshikimate => Shikimate. Reaction R02413.
(5) Shikimate => Shikimate 3-phosphate. Reaction R02412.
(6) Shikimate 3-phosphate => 5-O-(1-Carboxyvinyl)-3-phosphoshikimate. Phosphoenolpyruvate + Shikimate 3-phosphate <=> Orthophosphate + 5-O-(1-Carboxyvinyl)-3-phosphoshikimate (R03460, EC 2.5.1.19). Catalysed by 3-phosphoshikimate 1-carboxyvinyltransferase: aroA (PQG02_17915).
(7) 5-O-(1-Carboxyvinyl)-3-phosphoshikimate => Chorismate. 5-O-(1-Carboxyvinyl)-3-phosphoshikimate <=> Chorismate + Orthophosphate (R01714, EC 4.2.3.5). Catalysed by chorismate synthase: aroC (PQG02_24485).

Reaction sequence 9 (genes listed for only part of it):
(1) L-Aspartate => 4-Phospho-L-aspartate. Reaction R00480 (PQG02_29100), as in step 1 of reaction sequence 1.
(2) 4-Phospho-L-aspartate => L-Aspartate 4-semialdehyde. Reaction R02291.
(3) L-Aspartate 4-semialdehyde => L-Homoserine. Reaction R01773 or R01775.
(4) L-Homoserine => O-Phospho-L-homoserine. ATP + L-Homoserine <=> ADP + O-Phospho-L-homoserine (R01771, EC 2.7.1.39). Catalysed by homoserine kinase: thrB (PQG02_17560).
(5) O-Phospho-L-homoserine => L-Threonine. O-Phospho-L-homoserine + H2O <=> L-Threonine + Orthophosphate (R01466, EC 4.2.3.1). Catalysed by threonine synthase: thrC (PQG02_06235), thrC (PQG02_06260).

Reaction sequence 10 (genes listed for only part of it):
(1) Pyruvate => (R)-2-Methylmalate. Reaction R07399.
(2) (R)-2-Methylmalate => 2-Methylmaleate. (R)-2-Methylmalate <=> 2-Methylmaleate + H2O (R03896, EC 4.2.1.35). Catalysed by 3-isopropylmalate/(R)-2-methylmalate dehydratase large subunit: leuC (PQG02_02450); 3-isopropylmalate/(R)-2-methylmalate dehydratase small subunit: leuD (PQG02_02445).
(3) 2-Methylmaleate => D-erythro-3-Methylmalate. 2-Methylmaleate + H2O <=> D-erythro-3-Methylmalate (R03898, EC 4.2.1.35). Catalysed by 3-isopropylmalate/(R)-2-methylmalate dehydratase large subunit: leuC; 3-isopropylmalate/(R)-2-methylmalate dehydratase small subunit: leuD.
(4) D-erythro-3-Methylmalate => 2-Oxobutanoate. 2-Oxobutanoate + CO2 + NADH + H+ <=> D-erythro-3-Methylmalate + NAD+ (R00994, EC 1.1.1.85). Catalysed by 3-isopropylmalate dehydrogenase: leuB (PQG02_30360).

Reaction sequence 11 (genes listed for only part of it):
(1) Chorismate <=> Prephenate (R01715, EC 5.4.99.5). Catalysed by chorismate mutase: aroH (PQG02_01250).
(2) Prephenate => Phenylpyruvate. Prephenate <=> Phenylpyruvate + H2O + CO2 (R01373, EC 4.2.1.51). Catalysed by prephenate dehydratase: pheA (PQG02_23030).
(3) Phenylpyruvate => L-Phenylalanine. Reaction R00694.

Reaction sequence 12 (genes listed for only part of it):
(1) Carbamoyl phosphate + L-Ornithine => L-Citrulline. Carbamoyl phosphate + L-Ornithine <=> Orthophosphate + L-Citrulline (R01398, EC 2.1.3.3). Catalysed by ornithine carbamoyltransferase: argF (PQG02_14680).
(2) L-Citrulline + L-Aspartate => N-(L-Arginino)succinate. Reaction R01954.
(3) N-(L-Arginino)succinate => L-Arginine + Fumarate. N-(L-Arginino)succinate <=> Fumarate + L-Arginine (R01086, EC 4.3.2.1). Catalysed by argininosuccinate lyase: argH (PQG02_02770).

Further reactions:
L-Homoserine => O-Succinyl-L-homoserine. Succinyl-CoA + L-Homoserine <=> CoA + O-Succinyl-L-homoserine (R01777, EC 2.3.1.46). Catalysed by homoserine O-acetyltransferase/O-succinyltransferase: metX (PQG02_19045).
L-Homocysteine => L-Methionine. 5-Methyltetrahydrofolate + L-Homocysteine <=> Tetrahydrofolate + L-Methionine (R00946, EC 2.1.1.13). Catalysed by 5-methyltetrahydrofolate--homocysteine methyltransferase: metH (PQG02_01955).
L-Homocysteine => L-Methionine. 5-Methyltetrahydropteroyltri-L-glutamate + L-Homocysteine <=> Tetrahydropteroyltri-L-glutamate + L-Methionine (R04405, EC 2.1.1.14). Catalysed by 5-methyltetrahydropteroyltriglutamate--homocysteine methyltransferase: metE (PQG02_17470).
N-Acetyl-L-glutamate => N-Acetyl-L-glutamate 5-phosphate. ATP + N-Acetyl-L-glutamate <=> ADP + N-Acetyl-L-glutamate 5-phosphate (R02649, EC 2.7.2.8). Catalysed by acetylglutamate kinase: argB (PQG02_12295).
N-Acetyl-L-glutamate 5-phosphate => N-Acetyl-L-glutamate 5-semialdehyde. N-Acetyl-L-glutamate 5-semialdehyde + Orthophosphate + NADP+ <=> N-Acetyl-L-glutamate 5-phosphate + NADPH + H+ (R03443, EC 1.2.1.38). Catalysed by N-acetyl-gamma-glutamyl-phosphate reductase: argC (PQG02_00975), argC (PQG02_01980).
L-Threonine => 2-Oxobutanoate. L-Threonine <=> 2-Oxobutanoate + Ammonia (R00996, EC 4.3.1.19). Catalysed by threonine dehydratase: ilvA (PQG02_06120).
L-Methionine => S-Adenosyl-L-methionine. Orthophosphate + Diphosphate + S-Adenosyl-L-methionine <=> ATP + L-Methionine + H2O (R00177, EC 2.5.1.6). Catalysed by S-adenosylmethionine synthetase: metK (PQG02_30005).
D-Xylulose 5-phosphate <=> D-Ribulose 5-phosphate. D-Ribulose 5-phosphate <=> D-Xylulose 5-phosphate (R01529, EC 5.1.3.1). Catalysed by ribulose-phosphate 3-epimerase: rpe (PQG02_02235).
D-Ribulose 5-phosphate <=> D-Ribose 5-phosphate. D-Ribose 5-phosphate <=> D-Ribulose 5-phosphate (R01056, EC 5.3.1.6). Catalysed by ribose 5-phosphate isomerase A: rpiA (PQG02_17295).
D-Fructose 1,6-bisphosphate <=> D-Glyceraldehyde 3-phosphate. D-Fructose 1,6-bisphosphate <=> Glycerone phosphate + D-Glyceraldehyde 3-phosphate (R01068, EC 4.1.2.13). Catalysed by fructose-bisphosphate aldolase, class II: fba (PQG02_22395).
3-Phospho-D-glycerate <=> 3-Phosphonooxypyruvate. 3-Phospho-D-glycerate + NAD+ <=> 3-Phosphonooxypyruvate + NADH + H+ (R01513, EC 1.1.1.95). Catalysed by D-3-phosphoglycerate dehydrogenase / 2-oxoglutarate reductase: serA (PQG02_12805).
Prephenate => 3-(4-Hydroxyphenyl)pyruvate. Prephenate + NAD+ <=> 3-(4-Hydroxyphenyl)pyruvate + CO2 + NADH + H+ (R01728, EC 1.3.1.12). Catalysed by prephenate dehydrogenase: tyrA (PQG02_20650).
Citrate <=> Isocitrate (R01324, EC 4.2.1.3). Catalysed by aconitate hydratase 2 / 2-methylisocitrate dehydratase: acnB (PQG02_26600).
L-Arogenate => L-Phenylalanine. L-Arogenate <=> L-Phenylalanine + H2O + CO2 (R00691, EC 4.2.1.51). Catalysed by prephenate dehydratase: pheA.
L-Aspartate 4-semialdehyde => L-2,4-Diaminobutanoate. L-Glutamate + L-Aspartate 4-semialdehyde <=> 2-Oxoglutarate + L-2,4-Diaminobutanoate (R06977, EC 2.6.1.76). Catalysed by diaminobutyrate-2-oxoglutarate transaminase: ectB (PQG02_34545).
alpha-Isopropylmalate => (2R,3S)-3-Isopropylmalate. (2R,3S)-3-Isopropylmalate <=> alpha-Isopropylmalate (R10170, EC 4.2.1.33). Catalysed by 3-isopropylmalate/(R)-2-methylmalate dehydratase large subunit: leuC; 3-isopropylmalate/(R)-2-methylmalate dehydratase small subunit: leuD.
(2R,3S)-3-Isopropylmalate => 4-Methyl-2-oxopentanoate. (2R,3S)-3-Isopropylmalate + NAD+ <=> 4-Methyl-2-oxopentanoate + CO2 + NADH + H+ (R10052, EC 1.1.1.85). Catalysed by 3-isopropylmalate dehydrogenase: leuB.
L-Aspartate => L-Asparagine. ATP + L-Aspartate + L-Glutamine + H2O <=> AMP + Diphosphate + L-Asparagine + L-Glutamate (R00578, EC 6.3.5.4). Catalysed by asparagine synthase (glutamine-hydrolysing): asnB (PQG02_19380), asnB (PQG02_34310).
L-Glutamate => L-Glutamine. ATP + L-Glutamate + Ammonia <=> ADP + Orthophosphate + L-Glutamine (R00253, EC 6.3.1.2). Catalysed by glutamine synthetase: glnA (PQG02_10385).
L-Serine => Pyruvate. L-Serine <=> Pyruvate + Ammonia (R00220, EC 4.3.1.19). Catalysed by threonine dehydratase: ilvA.
(S)-1-Pyrroline-5-carboxylate => L-Proline. L-Proline + NAD+ <=> (S)-1-Pyrroline-5-carboxylate + NADH + H+ (R01248, EC 1.5.1.2). Catalysed by pyrroline-5-carboxylate reductase: proC.
O-Phospho-L-serine => L-Cysteine. O-Phospho-L-serine + Hydrogen sulfide <=> L-Cysteine + Orthophosphate (R07274, EC 2.5.1.47). Catalysed by cysteine synthase: cysK.
L-Histidinol => L-Histidine. L-Histidinol + 2 NAD+ + H2O <=> L-Histidine + 2 NADH + 2 H+ (R01158, EC 1.1.1.23). Catalysed by histidinol dehydrogenase: hisD.

The pathway described above: Biosynthesis of amino acids - Nostoc sp. UHCC 0926
KEGG pathway nosq01230
Class: Pathway map

This map presents a modular architecture of the biosynthesis pathways of twenty amino acids, which may be viewed as consisting of the core part and its extensions. The core part is the KEGG module for conversion of three-carbon compounds from glyceraldehyde-3P to pyruvate, together with the pathways around serine and glycine. This KEGG module is the most conserved one in the KEGG MODULE database and is found in almost all the completely sequenced genomes. The extensions are the pathways containing the reaction modules RM001, RM033, RM032, and RM002 for biosynthesis of branched-chain amino acids (left) and basic amino acids (bottom), and the pathways for biosynthesis of histidine and aromatic amino acids (top right). It is interesting to note that the so-called essential amino acids that cannot be synthesized in human and other organisms generally appear in these extensions. Furthermore, the bottom extension of basic amino acids appears to be most divergent containing multiple pathways for lysine biosynthesis and multiple gene sets for arginine biosynthesis.

Modules complete in this genome:
Lysine biosynthesis, DAP aminotransferase pathway, aspartate => lysine (M00527)
Cysteine biosynthesis, serine => cysteine (M00021)
Tryptophan biosynthesis, chorismate => tryptophan (M00023)
Ornithine biosynthesis, glutamate => ornithine (M00028)
Citrate cycle, first carbon oxidation, oxaloacetate => 2-oxoglutarate (M00010)
Glycolysis, core module involving three-carbon compounds (M00002)
Pentose phosphate pathway, non-oxidative phase, fructose-6P => ribose-5P (M00007)
Proline biosynthesis, glutamate => proline (M00015)
Leucine biosynthesis, 2-oxoisovalerate => 2-oxoisocaproate (M00432)
